B_longum_subsp_infantis (cdanielmachado/carveme_paper): Citric Acid Cycle
Organism: an organism or community that the file does not name
9 reactions and 7 genes.
The model file names no subsystems; reactions are grouped by the subsystem or pathway that their identifiers have in BiGG, VMH, KEGG or MetaCyc, so a group may be only a fragment of its pathway.

reaction | equation | compartment | EC | gene rule | PMID
Malate dehydrogenase | L-Malate + NAD+ <-> H+ + NADH + Oxaloacetate | cytosol | 1.1.1.37 | BAJ68449_1 | -
Citrate synthase | Acetyl-CoA + H2O + Oxaloacetate -> Citrate + CoA + H+ | cytosol | 2.3.3.3 | BAJ68192_1 | -
Aconitase | Citrate <-> Isocitrate | cytosol | 4.2.1.3 | BAJ68539_1 | -
Aconitase (half-reaction B, Isocitrate hydro-lyase) | Cis-Aconitate + H2O <-> Isocitrate | cytosol | 4.2.1.3 | BAJ68539_1 | -
Isocitrate dehydrogenase (NADP) | Isocitrate + NADP+ <-> 2-Oxoglutarate + CO2 + NADPH | cytosol | 1.1.1.42 | BAJ68663_1 | -
Aconitase (half-reaction A, Citrate hydro-lyase) | Citrate <-> Cis-Aconitate + H2O | cytosol | 4.2.1.3 | BAJ68539_1 | -
Succinate dehydrogenase | FADH2 + Fumarate -> FAD + Succinate | cytosol | 1.3.5.1 | BAJ69720_1 | -
Succinyl-CoA synthetase (ADP-forming) | ATP + CoA + Succinate <-> ADP + Phosphate + Succinyl-CoA | cytosol | 6.2.1.5 | BAJ68776_1 and BAJ68777_1 | -
Fumarate reductase | Fumarate + Menaquinol 8 -> Menaquinone 8 + Succinate | cytosol | - | - | -